Aspergillus Nidulans genome-scale model (spabinger/memosys): Reactions with no subsystem (part 3 of 4)
Organism: Saccharomyces cerevisiae
1081 reactions.

467. 5'-Nucleotidase, EC 3.1.3.5
   Xanthosine 5'-phosphate → Orthophosphate + Xanthosine  (cytoplasm)

468. Hypoxanthine phosphoribosyltransferase, EC 2.4.2.8
   Guanine + 5-Phospho-alpha-D-ribose 1-diphosphate → GMP + Pyrophosphate  (cytoplasm)

469. 5'-Nucleotidase, EC 3.1.3.5
   GMP → Guanosine + Orthophosphate  (cytoplasm)

470. Inosine kinase, EC 2.7.1.73
   ATP + Guanosine → ADP + GMP  (cytoplasm)

471. 5'-Nucleotidase, EC 3.1.3.5
   GMP → Guanosine + Orthophosphate  (cytoplasm)

472. Ribokinase, EC 2.7.1.15
   ATP + D-Ribose → ADP + D-Ribose 5-phosphate  (cytoplasm)

473. Adenosine kinase, EC 2.7.1.20
   Adenosine + ATP → ADP + AMP  (cytoplasm)

474. Thymidylate synthase, EC 2.1.1.45
   dUMP + 5,10-Methylenetetrahydrofolate → Dihydrofolate + dTMP  (cytoplasm)

475. dTMP kinase, EC 2.7.4.9
   ATP + dTMP ⇌ ADP + dTDP  (cytoplasm)

476. Nucleoside-diphosphate kinase, EC 2.7.4.6
   ATP + dTDP ⇌ ADP + dTTP  (cytoplasm)

477. 5'-Nucleotidase, EC 3.1.3.5
   dTMP → Thymidine + Orthophosphate  (cytoplasm)

478. 5'-Nucleotidase, EC 3.1.3.5
   dTMP → Thymidine + Orthophosphate  (cytoplasm)

479. 5'-Nucleotidase, EC 3.1.3.5
   dTMP → Thymidine + Orthophosphate  (cytoplasm)

480. Threonine aldolase, EC 4.1.2.5
   Acetaldehyde + Glycine → L-Threonine  (cytoplasm)

481. Threonine dehydrogenase, EC 1.1.1.103
   NAD+ + L-Threonine → Acetate + Glycine + NADH  (cytoplasm)

482. Threonine dehydrogenase, EC 1.1.1.103
   NAD+ + L-Threonine → Acetate + Glycine + NADH  (cytoplasm)

483. Pyruvate decarboxylase, EC 4.1.1.1
   Pyruvate → Acetaldehyde + CO2  (cytoplasm)

484. Oxalacetase, EC 3.7.1.1
   H2O + Oxaloacetate → Acetate + Oxalate  (cytoplasm)

485. 2-Methylcitrate synthase, EC 4.1.3.31
   H2O + Oxaloacetate + Propanoyl-CoA ⇌ 2-Methylcitrate + CoA  (cytoplasm)

486. Catabolic serine (threonine) dehydratase, EC 4.2.1.13
   L-Serine → Ammonia + Pyruvate  (cytoplasm)

487. Serine C-palmitoyltransferase, EC 2.3.1.50
   Palmitoyl-CoA + L-Serine → CO2 + CoA + 3-Dehydrosphinganine  (cytoplasm)

488. 3-dehydrosphinganine reductase, EC 1.1.1.102
   3-Dehydrosphinganine + NADPH → NADP+ + Sphinganine  (cytoplasm)

489. Sphingosine hydroxylase
   NADPH + Oxygen + Sphinganine → NADP+ + Phytosphingosine  (cytoplasm)

490. Ceramide synthase, EC 2.3.1.24
   C26-fatty acid-CoA + Phytosphingosine → Ceramide-2 + CoA  (cytoplasm)

491. Ceramide hydroxylase
   Ceramide-2 + NADPH + Oxygen → Ceramide-3 + NADP+  (cytoplasm)

492. Ceramide synthase, EC 2.3.1.24
   Tetracosanoic acid-CoA + Phytosphingosine → Ceramide-2 + CoA  (cytoplasm)

493. Long chain base kinase, involved in sphingolipid metabolism
   ATP + Phytosphingosine → ADP + Phytosphingosine 1-phosphate  (cytoplasm)

494. Long chain base kinase, involved in sphingolipid metabolism
   ATP + Sphinganine → ADP + Sphinganine 1-phosphate  (cytoplasm)

495. Sphingosine-1-phosphate phosphatase 1, EC 3.1.3.-
   Sphinganine 1-phosphate → Orthophosphate + Sphinganine  (cytoplasm)

496. Dihydrosphingosine-1-phosphate lyase
   Sphinganine 1-phosphate → C16 aldehydes + Ethanolamine phosphate  (cytoplasm)

497. Phosphoethanolamine cytidylyltransferase, EC 2.7.7.14
   CTP + Ethanolamine phosphate → CDPethanolamine + Pyrophosphate  (cytoplasm)

498. Serine C-palmitoyltransferase, EC 2.3.1.50
   Palmitoyl-CoA + L-Serine → CO2 + CoA + 3-Dehydrosphinganine  (cytoplasm)

499. Carbamoyl-phophate synthetase, EC 6.3.5.5
   2 ATP + CO2 + L-Glutamine → 2 ADP + Carbamoyl phosphate + L-Glutamate + Orthophosphate  (cytoplasm)

500. Ornithine carbamoyltransferase, EC 2.1.3.3
   Carbamoyl phosphate + L-Ornithine → L-Citrulline + Orthophosphate  (cytoplasm)

501. Aspartate-carbamoyltransferase, EC 2.1.3.2
   L-Aspartate + Carbamoyl phosphate → N-Carbamoyl-L-aspartate + Orthophosphate  (cytoplasm)

502. Dihydrooratase, EC 3.5.2.3
   N-Carbamoyl-L-aspartate ⇌ (S)-Dihydroorotate  (cytoplasm)

503. Orotate reductase, EC 1.3.1.14, 1.3.3.1
   (S)-Dihydroorotate + Oxygen ⇌ Hydrogen peroxide + Orotate  (cytoplasm)

504. Aspartate-carbamoyltransferase, EC 2.1.3.2
   L-Aspartate + Carbamoyl phosphate → N-Carbamoyl-L-aspartate + Orthophosphate  (cytoplasm)

505. Aspartate-carbamoyltransferase, EC 2.1.3.2
   L-Aspartate + Carbamoyl phosphate → N-Carbamoyl-L-aspartate + Orthophosphate  (cytoplasm)

506. Carbamoyl-phophate synthetase, EC 6.3.5.5
   2 ATP + CO2 + L-Glutamine → 2 ADP + Carbamoyl phosphate + L-Glutamate + Orthophosphate  (cytoplasm)

507. Glutaminase A, EC 3.5.1.2
   L-Glutamine → L-Glutamate + Ammonia  (cytoplasm)

508. Glutaminase A, EC 3.5.1.2
   L-Glutamine → L-Glutamate + Ammonia  (cytoplasm)

509. Glutaminase A, EC 3.5.1.2
   L-Glutamine → L-Glutamate + Ammonia  (cytoplasm)

510. Anthranilate synthase, EC 4.1.3.27
   Chorismate + L-Glutamine → Anthranilate + L-Glutamate + Pyruvate  (cytoplasm)

511. CTP synthase, EC 6.3.4.2
   ATP + L-Glutamine + UTP → ADP + CTP + L-Glutamate + Orthophosphate  (cytoplasm)

512. Nucleoside-diphosphate kinase, EC 2.7.4.6
   ATP + CDP ⇌ ADP + CTP  (cytoplasm)

513. Ribonucleoside-triphosphate reductase, EC 1.17.4.2
   CTP + Reduced thioredoxin → dCTP + Oxidized thioredoxin  (cytoplasm)

514. Nucleoside-diphosphate kinase, EC 2.7.4.6
   ATP + dCDP ⇌ ADP + dCTP  (cytoplasm)

515. Thioredoxin reductase, EC 1.6.4.5
   NADPH + Oxidized thioredoxin → NADP+ + Reduced thioredoxin  (cytoplasm)

516. PAPS reductase, EC 1.8.4.8
   3'-Phosphoadenylylsulfate + Reduced thioredoxin → Sulfite + Oxidized thioredoxin + Adenosine 3',5'-bisphosphate  (cytoplasm)

517. Sulfite reductase, EC 1.8.7.1
   Sulfite + 3 NADPH + 3 H+ ⇌ 3 H2O + Hydrogen sulfide + 3 NADP+  (cytoplasm)

518. 3'-5' Bisphosphate nucleotidase, EC 3.1.3.7
   Adenosine 3',5'-bisphosphate → AMP + Orthophosphate  (cytoplasm)

519. 3'-5' Bisphosphate nucleotidase, EC 3.1.3.7
   Adenosine 3',5'-bisphosphate → AMP + Orthophosphate  (cytoplasm)

520. Ribonucleotide reductase, EC 1.17.4.1
   ADP + Reduced thioredoxin → dADP + Oxidized thioredoxin  (cytoplasm)

521. Ribonucleotide reductase, EC 1.17.4.1
   GDP + Reduced thioredoxin → dGDP + Oxidized thioredoxin  (cytoplasm)

522. Guanylate kinase, EC 2.7.4.8
   ATP + dGMP ⇌ ADP + dGDP  (cytoplasm)

523. Nucleoside-diphosphate kinase, EC 2.7.4.6
   ATP + dGDP ⇌ ADP + dGTP  (cytoplasm)

524. Nucleoside triphosphatase, EC 3.6.1.15
   dGTP → Deoxyguanosine + 3 Orthophosphate  (cytoplasm)

525. Ribonucleotide reductase, EC 1.17.4.1
   CDP + Reduced thioredoxin → dCDP + Oxidized thioredoxin  (cytoplasm)

526. Cytidylate kinase, EC 2.7.4.14
   ATP + dCMP ⇌ ADP + dCDP  (cytoplasm)

527. Ribonucleotide reductase, EC 1.17.4.1
   Reduced thioredoxin + UDP → dUDP + Oxidized thioredoxin  (cytoplasm)

528. Nucleoside-diphosphate kinase, EC 2.7.4.6
   ATP + dUDP ⇌ ADP + dUTP  (cytoplasm)

529. dUTP pyrophosphatase, EC 3.6.1.23
   dUTP → dUMP + Pyrophosphate  (cytoplasm)

530. Uridylate kinase, EC 2.7.4.14
   ATP + dUMP ⇌ ADP + dUDP  (cytoplasm)

531. 5'-Nucleotidase, EC 3.1.3.5
   dUMP → Deoxyuridine + Orthophosphate  (cytoplasm)

532. 5'-Nucleotidase, EC 3.1.3.5
   dUMP → Deoxyuridine + Orthophosphate  (cytoplasm)

533. 5'-Nucleotidase, EC 3.1.3.5
   dUMP → Deoxyuridine + Orthophosphate  (cytoplasm)

534. Ribonucleoside-triphosphate reductase, EC 1.17.4.2
   ATP + Reduced thioredoxin → dATP + Oxidized thioredoxin  (cytoplasm)

535. Ribonucleoside-triphosphate reductase, EC 1.17.4.2
   GTP + Reduced thioredoxin → dGTP + Oxidized thioredoxin  (cytoplasm)

536. Ribonucleoside-triphosphate reductase, EC 1.17.4.2
   Reduced thioredoxin + UTP → dUTP + Oxidized thioredoxin  (cytoplasm)

537. Cholinephosphate cytidylyltransferase, EC 2.7.7.15
   CTP + Choline phosphate → CDPcholine + Pyrophosphate  (cytoplasm)

538. Mevalonate kinase, EC 2.7.1.36
   CTP + (R)-Mevalonate → CDP + (R)-5-Phosphomevalonate  (cytoplasm)

539. Cytidylate kinase, EC 2.7.4.14
   ATP + CMP ⇌ ADP + CDP  (cytoplasm)

540. Phosphomevalonate kinase, EC 2.7.4.2
   ATP + (R)-5-Phosphomevalonate → ADP + (R)-5-Diphosphomevalonate  (cytoplasm)

541. Diphosphomevalonate decarboxylase, EC 4.1.1.33
   ATP + (R)-5-Diphosphomevalonate → ADP + CO2 + Isopentenyl diphosphate + Orthophosphate  (cytoplasm)

542. Isopentenyl diphosphate, EC 5.3.3.2
   Isopentenyl diphosphate ⇌ Dimethylallyl diphosphate  (cytoplasm)

543. Prenyltransferase, EC 2.5.1.1
   Dimethylallyl diphosphate + Isopentenyl diphosphate → Geranyl diphosphate + Pyrophosphate  (cytoplasm)

544. Farnesyl diphosphate synthetase, EC 2.5.1.10
   Geranyl diphosphate + Isopentenyl diphosphate → trans,trans-Farnesyl diphosphate + Pyrophosphate  (cytoplasm)

545. Squalene synthase, EC 2.5.1.21
   2 trans,trans-Farnesyl diphosphate + NADPH → NADP+ + Squalene  (cytoplasm)

546. Squalene monooxygenase, EC 1.14.99.7
   NADP+ + Oxygen + Squalene → NADPH + (S)-2,3-Epoxysqualene  (cytoplasm)

547. 2,3-Oxidosqualene-lanosterol cyclase, EC 5.4.99.7
   (S)-2,3-Epoxysqualene → Lanosterol  (cytoplasm)

548. 2,3-Oxidosqualene-lanosterol cyclase, EC 5.4.99.7
   (S)-2,3-Epoxysqualene → Lanosterol  (cytoplasm)

549. Aminodeoxychorismate lyase, EC 4.-.-.-
   4-Amino-4-deoxychorismate → 4-Aminobenzoate + Pyruvate  (cytoplasm)

550. Dihydropteroate synthase, EC 2.5.1.15
   2-Amino-7,8-dihydro-4-hydroxy-6-(diphosphooxymethyl)pteridine + 4-Aminobenzoate → Dihydropteroate + Pyrophosphate  (cytoplasm)

551. Dihydropteroate synthase, EC 2.5.1.15
   2-Amino-4-hydroxy-6-hydroxymethyl-7,8-dihydropteridine + 4-Aminobenzoate → Dihydropteroate  (cytoplasm)

552. Chorismate mutase, EC 5.4.99.5
   Chorismate → Prephenate  (cytoplasm)

553. Prephenate dehydratase, EC 4.2.1.51
   Prephenate → CO2 + Phenylpyruvate  (cytoplasm)

554. Phenylpyruvate decarboxylase, EC 4.1.1.43
   Phenylpyruvate ⇌ CO2 + Phenylacetaldehyde  (cytoplasm)

555. Aldehyde dehydrogenase (NAD(P)+), EC 1.2.1.5
   H2O + NAD+ + Phenylacetaldehyde ⇌ NADH + Phenylacetate + H+  (cytoplasm)

556. Aldehyde dehydrogenase (NAD(P)+), EC 1.2.1.5
   H2O + NAD+ + Phenylacetaldehyde ⇌ NADH + Phenylacetate + H+  (cytoplasm)

557. Aldehyde dehydrogenase (NAD(P)+), EC 1.2.1.5
   H2O + NAD+ + Phenylacetaldehyde ⇌ NADH + Phenylacetate + H+  (cytoplasm)

558. Aldehyde dehydrogenase (NAD(P)+), EC 1.2.1.5
   H2O + NAD+ + Phenylacetaldehyde ⇌ NADH + Phenylacetate + H+  (cytoplasm)

559. Aldehyde dehydrogenase (NAD(P)+), EC 1.2.1.5
   H2O + NAD+ + Phenylacetaldehyde ⇌ NADH + Phenylacetate + H+  (cytoplasm)

560. Phenylacetate-CoA ligase, EC 6.2.1.30
   ATP + CoA + Phenylacetate ⇌ AMP + Phenylacetyl-CoA + Pyrophosphate  (cytoplasm)

561. Prephenate dehydrogenase (NADP+), EC 1.3.1.13
   NADP+ + Prephenate → 3-(4-Hydroxyphenyl)pyruvate + CO2 + NADPH  (cytoplasm)

562. 4-Hydroxyphenylpyruvate dioxygenase, EC 1.13.11.27
   3-(4-Hydroxyphenyl)pyruvate + Oxygen → CO2 + Homogentisate  (cytoplasm)

563. Homogentisate 1,2-dioxygenase, EC 1.13.11.5
   Homogentisate + Oxygen → maleylacetoacetate  (cytoplasm)

564. Maleyl-acetoacetate isomerase, EC 5.2.1.2
   maleylacetoacetate → 4-Fumarylacetoacetate  (cytoplasm)

565. Fumarylacetoacetase, EC 3.7.1.2
   4-Fumarylacetoacetate → Acetoacetate + Fumarate  (cytoplasm)

566. Prephenate dehydrogenase, EC 1.3.1.12
   NAD+ + Prephenate → 3-(4-Hydroxyphenyl)pyruvate + CO2 + NADH  (cytoplasm)

567. 3-Dehydroquinate dehydratase, EC 4.2.1.10
   3-Dehydroquinate → 3-Dehydroshikimate  (cytoplasm)

568. Quinate 5-dehydrogenase, EC 1.1.1.24
   NAD+ + quinate ⇌ 3-Dehydroquinate + NADH  (cytoplasm)

569. Malate dehydrogenase (malic enzyme) (oxaloacetate-decarboxylating, NADP+), EC 1.1.1.40
   (S)-Malate + NADP+ → CO2 + NADPH + Pyruvate  (cytoplasm)

570. Malate dehydrogenase (malic enzyme) (oxaloacetate-decarboxylating, NADP+), EC 1.1.1.40
   (S)-Malate + NADP+ → CO2 + NADPH + Pyruvate  (cytoplasm)

571. Arginase, EC 3.5.3.1
   L-Arginine → L-Ornithine + Urea  (cytoplasm)

572. Ornithine decarboxylase, EC 4.1.1.17
   L-Ornithine → CO2 + Putrescine  (cytoplasm)

573. Allantoicase, EC 3.5.3.4
   Allantoate ⇌ (-)-Ureidoglycolate + Urea  (cytoplasm)

574. Ureidoglycolate hydrolase, EC 3.5.3.19
   (-)-Ureidoglycolate ⇌ CO2 + Glyoxylate + 2 Ammonia  (cytoplasm)

575. Urea carboxylase, EC 6.3.4.6
   ATP + CO2 + Urea ⇌ ADP + Orthophosphate + Urea-1-carboxylate  (cytoplasm)

576. Allophanate hydrolase, EC 3.5.1.54
   Urea-1-carboxylate → 2 CO2 + 2 Ammonia  (cytoplasm)

577. Arginyl-tRNA synthetase, EC 6.1.1.19
   L-Arginine + ATP + tRNA(Arg) → L-Arginyl-tRNA(Arg) + AMP + Pyrophosphate  (cytoplasm)

578. Aspartate kinase, EC 2.7.2.4
   L-Aspartate + ATP → ADP + 4-Phospho-L-aspartate  (cytoplasm)

579. Aspartate semialdehyde dehydrogenase, EC 1.2.1.11
   4-Phospho-L-aspartate + NADPH → L-Aspartate 4-semialdehyde + NADP+ + Orthophosphate  (cytoplasm)

580. Homoserine dehydrogenase I, EC 1.1.1.3
   L-Aspartate 4-semialdehyde + NADH → L-Homoserine + NAD+  (cytoplasm)

581. Homoserine kinase, EC 2.7.1.39
   ATP + L-Homoserine → ADP + O-Phospho-L-homoserine  (cytoplasm)

582. Threonine synthase, EC 4.2.99.2
   O-Phospho-L-homoserine → Orthophosphate + L-Threonine  (cytoplasm)

583. Homoserine dehydrogenase I, EC 1.1.1.3
   L-Aspartate 4-semialdehyde + NADPH → L-Homoserine + NADP+  (cytoplasm)

584. Phosphoribosyl amino imidazolesuccinocarbozamide synthetase, EC 6.3.2.6
   L-Aspartate + ATP + 1-(5-Phospho-D-ribosyl)-5-amino-4-imidazolecarboxylate ⇌ ADP + Orthophosphate + 1-(5'-Phosphoribosyl)-5-amino-4-(N-succinocarboxamide)-imidazole  (cytoplasm)

585. Asparaginase, EC 3.5.1.1
   L-Asparagine → L-Aspartate + Ammonia  (cytoplasm)

586. L-Aminoadipate-semialdehyde dehydrogenase, EC 1.2.1.31
   L-2-Aminoadipate + ATP + NADPH → L-2-Aminoadipate 6-semialdehyde + AMP + NADP+ + Pyrophosphate  (cytoplasm)

587. L-Aminoadipate-semialdehyde dehydrogenase, EC 1.2.1.31
   L-2-Aminoadipate + ATP + NADH → L-2-Aminoadipate 6-semialdehyde + AMP + NAD+ + Pyrophosphate  (cytoplasm)

588. Succinate-semialdehyde dehydrogenase (NAD(P)+), EC 1.2.1.16
   H2O + NAD+ + Succinate semialdehyde → NADH + Succinate  (cytoplasm)

589. Succinate-semialdehyde dehydrogenase (NAD(P)+), EC 1.2.1.16
   H2O + NAD+ + Succinate semialdehyde → NADH + Succinate  (cytoplasm)

590. Succinate-semialdehyde dehydrogenase (NAD(P)+), EC 1.2.1.16
   H2O + NAD+ + Succinate semialdehyde → NADH + Succinate  (cytoplasm)

591. Succinate-semialdehyde dehydrogenase (NAD(P)+), EC 1.2.1.16
   H2O + NAD+ + Succinate semialdehyde → NADH + Succinate  (cytoplasm)

592. Succinate-semialdehyde dehydrogenase (NAD(P)+), EC 1.2.1.16
   H2O + NAD+ + Succinate semialdehyde → NADH + Succinate  (cytoplasm)

593. Succinate-semialdehyde dehydrogenase (NAD(P)+), EC 1.2.1.16
   NADP+ + Succinate semialdehyde → NADPH + Succinate  (cytoplasm)

594. Succinate-semialdehyde dehydrogenase (NAD(P)+), EC 1.2.1.16
   NADP+ + Succinate semialdehyde → NADPH + Succinate  (cytoplasm)

595. Succinate-semialdehyde dehydrogenase (NAD(P)+), EC 1.2.1.16
   NADP+ + Succinate semialdehyde → NADPH + Succinate  (cytoplasm)

596. Succinate-semialdehyde dehydrogenase (NAD(P)+), EC 1.2.1.16
   NADP+ + Succinate semialdehyde → NADPH + Succinate  (cytoplasm)

597. Succinate-semialdehyde dehydrogenase (NAD(P)+), EC 1.2.1.16
   NADP+ + Succinate semialdehyde → NADPH + Succinate  (cytoplasm)

598. Isocitrate dehydrogenase (NADP+), EC 1.1.1.42
   Isocitrate + NADP+ → 2-Oxoglutarate + CO2 + NADPH  (cytoplasm)

599. Isocitrate dehydrogenase (NADP+), EC 1.1.1.42
   Isocitrate + NADP+ → 2-Oxoglutarate + CO2 + NADPH  (peroxisome)

600. Isocitrate lyase, EC 4.1.3.1
   Isocitrate → Glyoxylate + Succinate  (peroxisome)

601. Malate synthase, EC 4.1.3.2
   Acetyl coenzyme A + Glyoxylate + H2O → CoA + (S)-Malate  (peroxisome)

602. Malate dehydrogenase, EC 1.1.1.37
   (S)-Malate + NAD+ ⇌ NADH + Oxaloacetate  (peroxisome)

603. Malate dehydrogenase, EC 1.1.1.37
   (S)-Malate + NAD+ ⇌ NADH + Oxaloacetate  (peroxisome)

604. Malate dehydrogenase, EC 1.1.1.37
   (S)-Malate + NAD+ ⇌ NADH + Oxaloacetate  (peroxisome)

605. Isocitrate lyase, EC 4.1.3.1
   Isocitrate → Glyoxylate + Succinate  (peroxisome)

606. ATP:citrate oxaloacetate-lyase ((pro-3S)-CH2COO- -acetyl-CoA) (ATP-dephosphorylating), EC 4.1.3.8
   ATP + Citrate + CoA → Acetyl coenzyme A + ADP + Oxaloacetate + Orthophosphate  (cytoplasm)

607. Carnitine O-acetyltransferase, EC 2.3.1.7
   O-Acetylcarnitine + CoA ⇌ Acetyl coenzyme A + Carnitine  (mitochondrion)

608. Citrate synthase, EC 4.1.3.7
   Acetyl coenzyme A + H2O + Oxaloacetate ⇌ Citrate + CoA  (mitochondrion)

609. Citrate synthase, EC 4.1.3.7
   Acetyl coenzyme A + H2O + Oxaloacetate ⇌ Citrate + CoA  (mitochondrion)

610. Aconitate hydratase, EC 4.2.1.3
   Citrate ⇌ cis-Aconitate + H2O  (mitochondrion)

611. Aconitate hydratase, EC 4.2.1.3
   Citrate ⇌ cis-Aconitate + H2O  (mitochondrion)

612. Aconitate hydratase, EC 4.2.1.3
   Citrate ⇌ cis-Aconitate + H2O  (mitochondrion)

613. Aconitate hydratase, EC 4.2.1.3
   cis-Aconitate + H2O ⇌ Isocitrate  (mitochondrion)

614. Aconitate hydratase, EC 4.2.1.3
   cis-Aconitate + H2O ⇌ Isocitrate  (mitochondrion)

615. Aconitate hydratase, EC 4.2.1.3
   cis-Aconitate + H2O ⇌ Isocitrate  (mitochondrion)

616. Isocitrate dehydrogenase (NAD+), EC 1.1.1.41
   Isocitrate + NAD+ → 2-Oxoglutarate + CO2 + NADH  (mitochondrion)

617. Aspartate transaminase, EC 2.6.1.1
   L-Glutamate + Oxaloacetate ⇌ 2-Oxoglutarate + L-Aspartate  (mitochondrion)

618. Aspartate transaminase, EC 2.6.1.1
   L-Glutamate + Oxaloacetate ⇌ 2-Oxoglutarate + L-Aspartate  (mitochondrion)

619. Aspartate transaminase, EC 2.6.1.1
   L-Glutamate + Oxaloacetate ⇌ 2-Oxoglutarate + L-Aspartate  (mitochondrion)

620. Asn-tRNA synthetase, EC 6.1.1.22
   L-Aspartate + ATP + tRNA → AMP + L-Asparaginyl-tRNA(Asn) + Pyrophosphate  (mitochondrion)

621. Asn-tRNA synthetase, EC 6.1.1.22
   L-Aspartate + ATP + tRNA → AMP + L-Asparaginyl-tRNA(Asn) + Pyrophosphate  (mitochondrion)

622. Asn-tRNA synthetase, EC 6.1.1.22
   L-Aspartate + ATP + tRNA → AMP + L-Asparaginyl-tRNA(Asn) + Pyrophosphate  (mitochondrion)

623. Alanine transaminase, EC 2.6.1.2
   L-Glutamate + Pyruvate ⇌ 2-Oxoglutarate + L-Alanine  (mitochondrion)

624. Branched chain amino acid aminotransferase, EC 2.6.1.42
   L-Glutamate + 3-Carboxy-4-methyl-2-oxopentanoate ⇌ 2-Oxoglutarate + L-Leucine  (mitochondrion)

625. Branched chain amino acid aminotransferase, EC 2.6.1.42
   L-Glutamate + 3-Methyl-2-oxobutanoate ⇌ 2-Oxoglutarate + L-Isoleucine  (mitochondrion)

626. Isocitrate dehydrogenase (NADP+), EC 1.1.1.42
   Isocitrate + NADP+ → 2-Oxoglutarate + CO2 + NADPH  (mitochondrion)

627. Dihydrolipoamide S-acetyltransferase, EC 2.3.1.12
   S-Acetyldihydrolipoamide + CoA ⇌ Acetyl coenzyme A + Dihydrolipoamide  (mitochondrion)

628. Acetyl-CoA hydrolase, EC 3.1.2.1
   Acetyl coenzyme A + H2O → Acetate + CoA  (mitochondrion)

629. Acetyl-CoA synthase, EC 6.2.1.1
   Acetate + ATP + CoA → Acetyl coenzyme A + AMP + Pyrophosphate  (mitochondrion)

630. Amino-acid N-acetyltransferase, EC 2.3.1.1
   Acetyl coenzyme A + L-Glutamate → CoA + N-Acetyl-L-glutamate  (mitochondrion)

631. Acetylglutamate kinase, EC 2.7.2.8
   ATP + N-Acetyl-L-glutamate → ADP + N-Acetyl-L-glutamate 5-phosphate  (mitochondrion)

632. N-Acetyl-gamma-glutamyl-phosphate reductase and acetylglutamate kinase, EC 1.2.1.38
   NADPH + N-Acetyl-L-glutamate 5-phosphate → NADP+ + N-Acetyl-L-glutamate 5-semialdehyde + Orthophosphate  (mitochondrion)

633. Acetylornithine aminotransferase, EC 2.6.1.11
   L-Glutamate + N-Acetyl-L-glutamate 5-semialdehyde → 2-Oxoglutarate + N2-Acetyl-L-ornithine  (mitochondrion)

634. Glutamate N-acetyltransferase, EC 2.3.1.35
   L-Glutamate + N2-Acetyl-L-ornithine → N-Acetyl-L-glutamate + L-Ornithine  (mitochondrion)

635. alpha-Isopropylmalate synthase, EC 4.1.3.12
   Acetyl coenzyme A + (R)-2-Oxoisovalerate → CoA + 2-Isopropylmalate  (mitochondrion)

636. Acetyl-CoA C-acetyltransferase, EC 2.3.1.9
   2 Acetyl coenzyme A ⇌ Acetoacetyl coenzyme A + CoA  (mitochondrion)

637. Acetyl-CoA C-acetyltransferase, EC 2.3.1.9
   2 Acetyl coenzyme A ⇌ Acetoacetyl coenzyme A + CoA  (mitochondrion)

638. Acetyl-CoA C-acetyltransferase, EC 2.3.1.9
   2 Acetyl coenzyme A ⇌ Acetoacetyl coenzyme A + CoA  (mitochondrion)

639. Acetyl-CoA synthase, EC 6.2.1.1
   Acetate + ATP + CoA → Acetyl coenzyme A + AMP + Pyrophosphate  (mitochondrion)

640. Carnitine O-acetyltransferase, EC 2.3.1.7
   O-Acetylcarnitine + CoA ⇌ Acetyl coenzyme A + Carnitine  (peroxisome)

641. Formate dehydrogenase, EC 1.2.1.2
   Formate + NAD+ → CO2 + NADH  (mitochondrion)

642. Alcohol dehydrogenase, EC 1.1.1.1
   Methanol + NAD+ ⇌ Formaldehyde + NADH  (cytoplasm)

643. Alcohol dehydrogenase, EC 1.1.1.1
   Methanol + NAD+ ⇌ Formaldehyde + NADH  (cytoplasm)

644. Alcohol dehydrogenase, EC 1.1.1.1
   Methanol + NAD+ ⇌ Formaldehyde + NADH  (cytoplasm)

645. Alcohol dehydrogenase, EC 1.1.1.1
   Methanol + NAD+ ⇌ Formaldehyde + NADH  (cytoplasm)

646. D-Lactaldehyde dehydrogenase, EC 1.1.1.78
   Methylglyoxal + NADPH ⇌ D-Lactaldehyde + NADP+  (cytoplasm)

647. D-Lactaldehyde dehydrogenase, EC 1.1.1.78
   Methylglyoxal + NADPH ⇌ D-Lactaldehyde + NADP+  (cytoplasm)

648. Lactaldehyde dehydrogenase, EC 1.2.1.22
   H2O + D-Lactaldehyde + NAD+ → D-Lactate + NADH  (cytoplasm)

649. Lactaldehyde dehydrogenase, EC 1.2.1.22
   H2O + D-Lactaldehyde + NAD+ → D-Lactate + NADH  (cytoplasm)

650. Lactaldehyde dehydrogenase, EC 1.2.1.22
   H2O + D-Lactaldehyde + NAD+ → D-Lactate + NADH  (cytoplasm)

651. L-Lactate dehydrogenase, EC 1.1.1.27
   L-Lactate + NAD+ → NADH + Pyruvate  (cytoplasm)

652. L-Lactate dehydrogenase, EC 1.1.1.27
   L-Lactate + NAD+ → NADH + Pyruvate  (cytoplasm)

653. L-Lactate dehydrogenase, EC 1.1.1.27
   L-Lactate + NAD+ → NADH + Pyruvate  (cytoplasm)

654. Acetyl-CoA synthase, EC 6.2.1.1
   ATP + CoA + Propanoate → AMP + Pyrophosphate + Propanoyl-CoA  (cytoplasm)

655. Acetyl-CoA synthase, EC 6.2.1.1
   ATP + CoA + Propanoate → AMP + Pyrophosphate + Propanoyl-CoA  (cytoplasm)

656. Formate-dihydrofolate ligase, EC 6.3.4.3
   ATP + Formate + Tetrahydrofolate → ADP + 10-Formyltetrahydrofolate + Orthophosphate  (mitochondrion)

657. Methenyltetrahydrofolate cyclohydrolase, EC 3.5.4.9
   H2O + 5,10-Methenyltetrahydrofolate ⇌ 10-Formyltetrahydrofolate  (mitochondrion)

658. GTP cyclohydrolase I, EC 3.5.4.16
   GTP → 2-Amino-4-hydroxy-6-(erythro-1,2,3-trihydroxypropyl)-dihydropteridine triphosphate + Formate  (cytoplasm)

659. Alkaline phosphatase, EC 3.1.3.1
   2-Amino-4-hydroxy-6-(erythro-1,2,3-trihydroxypropyl)-dihydropteridine triphosphate → 2-Amino-4-hydroxy-6-(D-erythro-1,2,3-trihydroxypropyl)-7,8-dihydropteridine + 3 Orthophosphate  (cytoplasm)

660. Dihydroneopterin aldolase, EC 4.1.2.25
   2-Amino-4-hydroxy-6-(D-erythro-1,2,3-trihydroxypropyl)-7,8-dihydropteridine → 2-Amino-4-hydroxy-6-hydroxymethyl-7,8-dihydropteridine + Glycoaldehyde  (cytoplasm)

661. 6-Hydroxymethyl-7,8 dihydropterin pyrophosphokinase, EC 2.7.6.3
   2-Amino-4-hydroxy-6-hydroxymethyl-7,8-dihydropteridine + ATP → 2-Amino-7,8-dihydro-4-hydroxy-6-(diphosphooxymethyl)pteridine + AMP  (cytoplasm)

662. Alkaline phosphatase, EC 3.1.3.1
   2-Amino-4-hydroxy-6-(erythro-1,2,3-trihydroxypropyl)-dihydropteridine triphosphate → 2-Amino-4-hydroxy-6-(D-erythro-1,2,3-trihydroxypropyl)-7,8-dihydropteridine + 3 Orthophosphate  (cytoplasm)

663. Ketol-acid reductoisomerase, EC 1.1.1.86
   2-Dehydropantoate + NADPH → NADP+ + (R)-Pantoate  (mitochondrion)

664. Holo-[acyl-carrier-protein] synthase, EC 2.7.8.7
   CoA → Acyl-carrier protein + Adenosine 3',5'-bisphosphate  (cytoplasm)

665. Alcohol dehydrogenase, EC 1.1.1.1
   Ethanol + NAD+ ⇌ Acetaldehyde + NADH  (mitochondrion)

666. Alcohol dehydrogenase, EC 1.1.1.1
   Ethanol + NAD+ ⇌ Acetaldehyde + NADH  (mitochondrion)

667. Alcohol dehydrogenase, EC 1.1.1.1
   Ethanol + NAD+ ⇌ Acetaldehyde + NADH  (mitochondrion)

668. Alcohol dehydrogenase, EC 1.1.1.1
   Ethanol + NAD+ ⇌ Acetaldehyde + NADH  (mitochondrion)

669. Aldehyde dehydrogenase (NAD+), EC 1.2.1.3
   Acetaldehyde + H2O + NAD+ → Acetate + NADH + H+  (mitochondrion)

670. Aldehyde dehydrogenase (NAD+), EC 1.2.1.3
   Acetaldehyde + H2O + NAD+ → Acetate + NADH + H+  (mitochondrion)

671. Aldehyde dehydrogenase (NAD+), EC 1.2.1.3
   Acetaldehyde + H2O + NAD+ → Acetate + NADH + H+  (mitochondrion)

672. Aldehyde dehydrogenase (NAD+), EC 1.2.1.3
   Acetaldehyde + H2O + NAD+ → Acetate + NADH + H+  (mitochondrion)

673. Aldehyde dehydrogenase (NAD+), EC 1.2.1.3
   Acetaldehyde + H2O + NAD+ → Acetate + NADH + H+  (mitochondrion)

674. Aldehyde dehydrogenase (NAD(P)+), EC 1.2.1.5
   Acetaldehyde + H2O + NADP+ → Acetate + NADPH + H+  (mitochondrion)

675. Aldehyde dehydrogenase (NAD(P)+), EC 1.2.1.5
   Acetaldehyde + H2O + NADP+ → Acetate + NADPH + H+  (mitochondrion)

676. Aldehyde dehydrogenase (NAD(P)+), EC 1.2.1.5
   Acetaldehyde + H2O + NADP+ → Acetate + NADPH + H+  (mitochondrion)

677. Aldehyde dehydrogenase (NAD(P)+), EC 1.2.1.5
   Acetaldehyde + H2O + NADP+ → Acetate + NADPH + H+  (mitochondrion)

678. Aldehyde dehydrogenase (NAD(P)+), EC 1.2.1.5
   Acetaldehyde + H2O + NADP+ → Acetate + NADPH + H+  (mitochondrion)

679. Aldehyde dehydrogenase (NAD+), EC 1.2.1.3
   Acetaldehyde + H2O + NAD+ → Acetate + NADH + H+  (mitochondrion)

680. Aldehyde dehydrogenase (NAD+), EC 1.2.1.3
   Acetaldehyde + H2O + NAD+ → Acetate + NADH + H+  (mitochondrion)

681. Aldehyde dehydrogenase (NAD+), EC 1.2.1.3
   Acetaldehyde + H2O + NAD+ → Acetate + NADH + H+  (mitochondrion)

682. Aldehyde dehydrogenase (NAD+), EC 1.2.1.3
   Acetaldehyde + H2O + NAD+ → Acetate + NADH + H+  (mitochondrion)

683. Aldehyde dehydrogenase (NAD+), EC 1.2.1.3
   Acetaldehyde + H2O + NAD+ → Acetate + NADH + H+  (mitochondrion)

684. Acetate kinase, EC 2.7.2.1
   Acetyl phosphate + ADP → Acetate + ATP  (mitochondrion)

685. Tartrate dehydrogenase, EC 1.1.1.93
   NAD+ + Tartrate ⇌ NADH + Oxaloglycolate  (cytoplasm)

686. Tartrate dehydrogenase, EC 1.1.1.93
   NAD+ + Tartrate ⇌ NADH + Oxaloglycolate  (cytoplasm)

687. Glycerate kinase, EC 2.7.1.31
   ATP + D-Glycerate → 3-Phospho-D-glycerate + ADP  (cytoplasm)

688. Glycerol dehydrogenase, EC 1.1.1.72
   D-Erythrose + NADPH ⇌ Erythritol + NADP+  (cytoplasm)

689. Glycerol dehydrogenase, EC 1.1.1.72
   D-Erythrose + NADPH ⇌ Erythritol + NADP+  (cytoplasm)

690. Glycerol dehydrogenase, EC 1.1.1.72
   D-Erythrose + NADPH ⇌ Erythritol + NADP+  (cytoplasm)

691. Glycerol dehydrogenase, EC 1.1.1.72
   D-Erythrose + NADPH ⇌ Erythritol + NADP+  (cytoplasm)

692. Glycerol dehydrogenase, EC 1.1.1.72
   D-Erythrose + NADPH ⇌ Erythritol + NADP+  (cytoplasm)

693. Glycerol dehydrogenase, EC 1.1.1.72
   D-Erythrose + NADPH ⇌ Erythritol + NADP+  (cytoplasm)

694. Glycerol dehydrogenase, EC 1.1.1.72
   D-Erythrose + NADPH ⇌ Erythritol + NADP+  (cytoplasm)

695. Glycerol dehydrogenase, EC 1.1.1.72
   D-Erythrose + NADPH ⇌ Erythritol + NADP+  (cytoplasm)

696. Glycerol dehydrogenase, EC 1.1.1.72
   D-Erythrose + NADPH ⇌ Erythritol + NADP+  (cytoplasm)

697. D-Xylulose reductase, EC 1.1.1.9
   NADPH + D-Xylose ⇌ NADP+ + Xylitol  (cytoplasm)

698. L-Xylulose reductase, EC 1.1.1.10
   L-Xylulose + NADPH ⇌ NADP+ + Xylitol  (cytoplasm)

699. L-Xylulose reductase, EC 1.1.1.10
   L-Xylulose + NADPH ⇌ NADP+ + Xylitol  (cytoplasm)

700. L-Xylulose reductase, EC 1.1.1.10
   L-Xylulose + NADPH ⇌ NADP+ + Xylitol  (cytoplasm)

701. D-Xylulose reductase, EC 1.1.1.9
   NADH + D-Xylulose ⇌ NAD+ + Xylitol  (cytoplasm)

702. D-Xylulose reductase, EC 1.1.1.9
   NADH + D-Xylulose ⇌ NAD+ + Xylitol  (cytoplasm)

703. D-Xylulose reductase, EC 1.1.1.9
   NADH + D-Xylulose ⇌ NAD+ + Xylitol  (cytoplasm)

704. D-Xylulose reductase, EC 1.1.1.9
   NADPH + D-Xylose ⇌ NADP+ + Xylitol  (cytoplasm)

705. D-Xylulose reductase, EC 1.1.1.9
   NADPH + D-Xylose ⇌ NADP+ + Xylitol  (cytoplasm)

706. D-Arabinose 1-dehydrogenase [NAD(P)+], EC 1.1.1.117
   D-Arabinose + NAD+ → D-Arabinono-1,4-lactone + NADH + H+  (cytoplasm)

707. D-Arabinose 1-dehydrogenase [NAD(P)+], EC 1.1.1.117
   D-Arabinose + NAD+ → D-Arabinono-1,4-lactone + NADH + H+  (cytoplasm)

708. D-Arabinose 1-dehydrogenase [NAD(P)+], EC 1.1.1.117
   D-Arabinose + NADP+ → D-Arabinono-1,4-lactone + NADPH + H+  (cytoplasm)

709. D-Arabinose 1-dehydrogenase [NAD(P)+], EC 1.1.1.117
   D-Arabinose + NADP+ → D-Arabinono-1,4-lactone + NADPH + H+  (cytoplasm)

710. L-Arabinitol 4-dehydrogenase, EC 1.1.1.12
   L-Arabitol + NAD+ ⇌ L-Xylulose + NADH  (cytoplasm)

711. L-Arabinitol 4-dehydrogenase, EC 1.1.1.12
   L-Arabitol + NAD+ ⇌ L-Xylulose + NADH  (cytoplasm)

712. L-Arabinitol 4-dehydrogenase, EC 1.1.1.12
   L-Arabitol + NAD+ ⇌ L-Xylulose + NADH  (cytoplasm)

713. Ribulokinase, EC 2.7.1.47
   ATP + D-Ribulose → ADP + D-Ribulose 5-phosphate  (cytoplasm)

714. Ribulose-phosphate 3-epimerase, EC 5.1.3.1
   D-Ribulose 5-phosphate ⇌ D-Xylulose 5-phosphate  (cytoplasm)

715. Ribulokinase, EC 2.7.1.47
   ATP + D-Ribulose → ADP + D-Ribulose 5-phosphate  (cytoplasm)

716. Gluconolactonase, EC 3.1.1.17
   D-Glucono-1,5-lactone + H2O → D-Gluconate  (cytoplasm)

717. Catalase, EC 1.11.1.6
   2 Hydrogen peroxide → 2 H2O + Oxygen  (cytoplasm)

718. Catalase, EC 1.11.1.6
   2 Hydrogen peroxide → 2 H2O + Oxygen  (cytoplasm)

719. Catalase, EC 1.11.1.6
   2 Hydrogen peroxide → 2 H2O + Oxygen  (cytoplasm)

720. Catalase, EC 1.11.1.6
   2 Hydrogen peroxide → 2 H2O + Oxygen  (cytoplasm)

721. Catalase, EC 1.11.1.6
   2 Hydrogen peroxide → 2 H2O + Oxygen  (cytoplasm)

722. Catalase, EC 1.11.1.6
   2 Hydrogen peroxide → 2 H2O + Oxygen  (extracellular)

723. Catalase, EC 1.11.1.6
   2 Hydrogen peroxide → 2 H2O + Oxygen  (extracellular)

724. Catalase, EC 1.11.1.6
   2 Hydrogen peroxide → 2 H2O + Oxygen  (extracellular)

725. Catalase, EC 1.11.1.6
   2 Hydrogen peroxide → 2 H2O + Oxygen  (extracellular)

726. Catalase, EC 1.11.1.6
   2 Hydrogen peroxide → 2 H2O + Oxygen  (extracellular)

727. alpha-Galactosidase, EC 3.2.1.22
   Melibiose → D-Galactose + alpha-D-Glucose  (cytoplasm)

728. Aldehyde reductase (NADP+), EC 1.1.1.21
   D-Galactose + NADPH ⇌ Galactitol + NADP+  (cytoplasm)

729. Aldehyde reductase (NADP+), EC 1.1.1.21
   D-Galactose + NADPH ⇌ Galactitol + NADP+  (cytoplasm)

730. Aldehyde reductase (NADP+), EC 1.1.1.21
   D-Galactose + NADPH ⇌ Galactitol + NADP+  (cytoplasm)

731. Aldehyde reductase (NADP+), EC 1.1.1.21
   D-Galactose + NADPH ⇌ Galactitol + NADP+  (cytoplasm)

732. Aldehyde reductase (NADP+), EC 1.1.1.21
   D-Galactose + NADPH ⇌ Galactitol + NADP+  (cytoplasm)

733. Galactokinase, EC 2.7.1.6
   ATP + D-Galactose → ADP + alpha-D-Galactose 1-phosphate  (cytoplasm)

734. UTP-hexose-1-phosphate uridylyltransferase, EC 2.7.7.10
   alpha-D-Galactose 1-phosphate + UTP ⇌ Pyrophosphate + UDPgalactose  (cytoplasm)

735. UDPglucose 4-epimerase, EC 5.1.3.2
   UDPgalactose ⇌ UDPglucose  (cytoplasm)

736. UDPglucose 4-epimerase, EC 5.1.3.2
   UDPgalactose ⇌ UDPglucose  (cytoplasm)

737. UDPglucose 4-epimerase, EC 5.1.3.2
   UDPgalactose ⇌ UDPglucose  (cytoplasm)

738. UTP-glucose-1-phosphate uridylyltransferase, EC 2.7.7.9
   Pyrophosphate + UDPglucose ⇌ alpha-D-Glucose 1-phosphate + UTP  (cytoplasm)

739. Phosphoglucomutase, EC 5.4.2.2
   alpha-D-Glucose 6-phosphate ⇌ alpha-D-Glucose 1-phosphate  (cytoplasm)

740. UDP-glucose-hexose-1-phosphate uridylyltransferase, EC 2.7.7.12
   alpha-D-Galactose 1-phosphate + UDPglucose ⇌ alpha-D-Glucose 1-phosphate + UDPgalactose  (cytoplasm)

741. CTP synthase, EC 6.3.4.2
   ATP + Ammonia + UTP → ADP + CTP + Orthophosphate  (cytoplasm)

742. Nucleoside-diphosphate kinase, EC 2.7.4.6
   ATP + UDP ⇌ ADP + UTP  (cytoplasm)

743. Mevalonate kinase, EC 2.7.1.36
   (R)-Mevalonate + UTP → (R)-5-Phosphomevalonate + UDP  (cytoplasm)

744. alpha,alpha-Trehalose-phosphate synthase (UDP-forming), EC 2.4.1.15
   alpha-D-Glucose 6-phosphate + UDPglucose → alpha,alpha-Trehalose 6-phosphate + UDP  (cytoplasm)

745. Trehalose-phosphatase, EC 3.1.3.12
   H2O + alpha,alpha-Trehalose 6-phosphate → Orthophosphate + alpha,alpha-Trehalose  (cytoplasm)

746. alpha,alpha-Trehalase, EC 3.2.1.28
   H2O + alpha,alpha-Trehalose → 2 D-Glucose  (cytoplasm)

747. Non enzymatic reaction
   D-Glucose ⇌ 0.66667 beta-D-Glucose + 0.33333 alpha-D-Glucose  (cytoplasm)

748. Aldose 1-epimerase, EC 5.1.3.3
   alpha-D-Glucose ⇌ beta-D-Glucose  (cytoplasm)

749. Aldose 1-epimerase, EC 5.1.3.3
   alpha-D-Glucose ⇌ beta-D-Glucose  (cytoplasm)

750. Aldose 1-epimerase, EC 5.1.3.3
   alpha-D-Glucose ⇌ beta-D-Glucose  (cytoplasm)

751. Glucokinase, EC 2.7.1.2
   ATP + beta-D-Glucose → ADP + beta-D-Glucose 6-phosphate  (cytoplasm)

752. Glucose-6-phosphatase, EC 3.1.3.9
   beta-D-Glucose 6-phosphate + H2O → beta-D-Glucose + Orthophosphate  (cytoplasm)

753. Glucokinase, EC 2.7.1.2
   ATP + beta-D-Glucose → ADP + beta-D-Glucose 6-phosphate  (cytoplasm)

754. Glucose-6-phosphate isomerase, EC 5.3.1.9
   alpha-D-Glucose 6-phosphate ⇌ beta-D-Glucose 6-phosphate  (cytoplasm)

755. Glucokinase, EC 2.7.1.2
   ATP + beta-D-Glucose → ADP + beta-D-Glucose 6-phosphate  (cytoplasm)

756. Hexokinase, EC 2.7.1.1
   ATP + alpha-D-Glucose → ADP + alpha-D-Glucose 6-phosphate  (cytoplasm)

757. Glucose-6-phosphatase, EC 3.1.3.9
   alpha-D-Glucose 6-phosphate + H2O → alpha-D-Glucose + Orthophosphate  (cytoplasm)

758. Hexokinase, EC 2.7.1.1
   ATP + alpha-D-Glucose → ADP + alpha-D-Glucose 6-phosphate  (cytoplasm)

759. Glucose 6-phosphate 1-dehydrogenase, EC 1.1.1.49
   alpha-D-Glucose 6-phosphate + NADP+ → D-Glucono-1,5-lactone 6-phosphate + NADPH  (cytoplasm)

760. 6-Phosphogluconolactonase, EC 3.1.1.31
   D-Glucono-1,5-lactone 6-phosphate + H2O → 6-Phospho-D-gluconate  (cytoplasm)

761. Phosphogluconate dehydrogenase (decarboxylating), EC 1.1.1.44
   6-Phospho-D-gluconate + NADP+ → CO2 + NADPH + D-Ribulose 5-phosphate  (cytoplasm)

762. Phosphogluconate dehydrogenase (decarboxylating), EC 1.1.1.44
   6-Phospho-D-gluconate + NADP+ → CO2 + NADPH + D-Ribulose 5-phosphate  (cytoplasm)

763. Alkaline phosphatase, EC 3.1.3.1
   6-Phospho-D-gluconate + H2O → D-Gluconate + Orthophosphate  (cytoplasm)

764. Alkaline phosphatase, EC 3.1.3.1
   6-Phospho-D-gluconate + H2O → D-Gluconate + Orthophosphate  (cytoplasm)

765. Alkaline phosphatase, EC 3.1.3.1
   6-Phospho-D-gluconate + H2O → D-Gluconate + Orthophosphate  (cytoplasm)

766. Alkaline phosphatase, EC 3.1.3.1
   6-Phospho-D-gluconate + H2O → D-Gluconate + Orthophosphate  (cytoplasm)

767. Alkaline phosphatase, EC 3.1.3.1
   6-Phospho-D-gluconate + H2O → D-Gluconate + Orthophosphate  (cytoplasm)

768. Alkaline phosphatase, EC 3.1.3.1
   6-Phospho-D-gluconate + H2O → D-Gluconate + Orthophosphate  (cytoplasm)

769. alpha,alpha-Trehalose-phosphate synthase (UDP-forming), EC 2.4.1.15
   alpha-D-Glucose 6-phosphate + UDPglucose → alpha,alpha-Trehalose 6-phosphate + UDP  (cytoplasm)

770. Trehalose-phosphatase, EC 3.1.3.12
   H2O + alpha,alpha-Trehalose 6-phosphate → Orthophosphate + alpha,alpha-Trehalose  (cytoplasm)

771. alpha,alpha-Trehalase, EC 3.2.1.28
   H2O + alpha,alpha-Trehalose → 2 D-Glucose  (cytoplasm)

772. alpha,alpha-Trehalose-phosphate synthase (UDP-forming), EC 2.4.1.15
   alpha-D-Glucose 6-phosphate + UDPglucose → alpha,alpha-Trehalose 6-phosphate + UDP  (cytoplasm)

773. Myo-inositol-1-phosphate synthase, EC 5.5.1.4
   alpha-D-Glucose 6-phosphate → 1L-myo-Inositol 1-phosphate  (cytoplasm)

774. Myo-inositol-1(or 4)-monophosphatase, EC 3.1.3.25
   1L-myo-Inositol 1-phosphate → myo-Inositol + Orthophosphate  (cytoplasm)

775. Hexokinase, EC 2.7.1.1
   ATP + alpha-D-Glucose → ADP + alpha-D-Glucose 6-phosphate  (cytoplasm)